Nucleotides and nucleic acids in an organism or community that the file does not name
Subsystem of model_1 (rafaefarrukh/BSc_Thesis), a genome-scale metabolic model of an organism or community that the file does not name. It holds 14 reactions and 9 genes.
The model file names no subsystems; reactions are grouped by the subsystem or pathway that their identifiers have in BiGG, VMH, KEGG or MetaCyc, so a group may be only a fragment of its pathway.

reaction | equation | compartment | EC | gene rule | PMID
3  nucleotidase  3  AMP | 3 AMP + H2O <=> Adenosine + Phosphate | cytosol | 3.1.3.6 | BHNFPM_03821 | -
3  nucleotidase  3  UMP | 3 UMP + H2O <=> Phosphate + Uridine | cytosol | 3.1.3.6 | BHNFPM_03821 | -
3  nucleotidase  3  cMP | 3 CMP + H2O <=> Cytidine + Phosphate | cytosol | 3.1.3.6 | BHNFPM_03821 | -
3  nucleotidase  guanosine 3  phosphate | Guanosine 3 phosphate + H2O <=> Guanosine + Phosphate | cytosol | 3.1.3.6 | BHNFPM_03821 | -
Deoxycytidine kinase | ATP + Deoxycytidine => ADP + DCMP + H+ | cytosol | 2.7.1.145, 2.7.1.213, 2.7.1.74 | BHNFPM_00026 | -
Deoxyinosine kinase | ATP + Deoxyinosine => ADP + DIMP C10H12N4O7P + H+ | cytosol | - | BHNFPM_00027 | -
NAD kinase  GTP | GTP + NAD+ => GDP + H+ + NADP+ | cytosol | 2.7.1.23 | BHNFPM_01742 | -
NAD kinase  dATP | DATP + NAD+ => DADP + H+ + NADP+ | cytosol | 2.7.1.23 | BHNFPM_01742 | -
NAD kinase  dGTP | DGTP + NAD+ => DGDP + H+ + NADP+ | cytosol | 2.7.1.23 | BHNFPM_01742 | -
NAD kinase  dCTP | DCTP + NAD+ => DCDP + H+ + NADP+ | cytosol | 2.7.1.23 | BHNFPM_01742 | -
NAD kinase  dTTP | DTTP + NAD+ => DTDP + H+ + NADP+ | cytosol | 2.7.1.23 | BHNFPM_01742 | -
Phosphoribosylformylglycinamidine synthase | ATP + N2-Formyl-N1-(5-phospho-D-ribosyl)glycinamide + L-Glutamine + H2O => ADP + 2-(Formamido)-N1-(5-phospho-D-ribosyl)acetamidine + L-Glutamate + 2 H+ + Phosphate | cytosol | 6.3.5.3 | BHNFPM_00662 or (BHNFPM_00424 and BHNFPM_00425 and BHNFPM_00426) | -
Phosphoribosylaminoimidazole synthetase | ATP + 2-(Formamido)-N1-(5-phospho-D-ribosyl)acetamidine => ADP + 5-amino-1-(5-phospho-D-ribosyl)imidazole + H+ + Phosphate | cytosol | 6.3.3.1 | BHNFPM_00428 | -
Uricase | 2 H2O + O2 + Urate => Allantoin + CO2 + Hydrogen peroxide | cytosol | 1.7.3.3 | - | -